# Ribosome biogenesis in eukaryotes - Acinetobacter baumannii BJAB0868
KEGG pathway abaj03008
Organism: Acinetobacter baumannii BJAB0868 (Prokaryotes > Bacteria > other Gammaproteobacteria > Acinetobacter)
Derived from the reference map by orthology, which does not show that the pathway is active here.
Only part of this genome's gene assignments is listed here.
Class: Genetic Information Processing > Translation

[Genes]
  BJAB0868_02765: dsRNA-specific ribonuclease [K03685; EC 3.1.26.3]
